De Novo Triacylglycerol Biosynthesis TG(a-21:0/a-21:0/16:0) (SMP0106848, PW107889)

Organism: Rattus norvegicus
Category: Metabolic

Description:
A triglyceride (TG, triacylglycerol, TAG, or triacylglyceride) is an ester derived from glycerol and three fatty acids. Triglycerides are the main constituents of body fat in humans and other animals, as well as vegetable fat. They are also present in the blood to enable the bidirectional transference of adipose fat and blood glucose from the liver, and are a major component of human skin oils (Wikipedia). De novo biosynthesis of triglycerides is also known as the phosphatidic acid pathway, and it is mainly associated with the liver and adipose tissue. All membrane-localized enzymes are coloured dark green in the image. First, dihydroxyacetone phosphate (or glycerone phosphate) from glycolysis is used by the cytosolic enzyme glycerol-3-phosphate dehydrogenase [NAD(+)] to synthesize sn-glycerol 3-phosphate. Second, the mitochondrial outer membrane enzyme glycerol-3-phosphate acyltransferase esterifies an acyl-group to the sn-1 position of sn-glycerol 3-phosphate to form 1-acyl-sn-glycerol 3-phosphate (lysophosphatidic acid or LPA). The next three steps are localized to the endoplasmic reticulum membrane. The enzyme 1-acyl-sn-glycerol-3-phosphate acyltransferase converts LPA into phosphatidic acid (1,2-diacyl-sn-glycerol 3-phosphate) by esterifying an acyl-group to the sn-2 position of the glycerol backbone. Next, magnesium-dependent phosphatidate phosphatase catalyzes the conversion of phosphatidic acid into diacylglycerol. Last, the enzyme diacylglycerol O-acyltransferase synthesizes triacylglycerol from diacylglycerol and a fatty acyl-CoA.

Reactions:
1. NADH + Dihydroxyacetone phosphate + Hydrogen Ion => NAD + Glycerol 3-phosphate; catalysed by Glycerol-3-phosphate dehydrogenase [NAD(+)], cytoplasmic (Gpd1l)
2. Anteisoheneicosanoyl-CoA + Glycerol 3-phosphate => Coenzyme A + LPA(a-21:0/0:0); catalysed by Glycerol-3-phosphate acyltransferase 2, mitochondrial (Gpat2)
3. Transport: LPA(a-21:0/0:0) [Mitochondrial Outer Membrane] => LPA(a-21:0/0:0) [Endoplasmic Reticulum Membrane]
4. Anteisoheneicosanoyl-CoA + LPA(a-21:0/0:0) => Coenzyme A + PA(a-21:0/a-21:0); catalysed by 1-acylglycerol-3-phosphate O-acyltransferase 1
5. Water + PA(a-21:0/a-21:0) => DG(a-21:0/a-21:0/0:0) + Phosphate; catalysed by Lipin 2
6. DG(a-21:0/a-21:0/0:0) + Palmityl-CoA => Coenzyme A + TG(a-21:0/a-21:0/16:0); catalysed by Diacylglycerol O-acyltransferase (Dgat1)

Linked pathways:
Glycolysis via Dihydroxyacetone phosphate

Proteins:
Glycerol-3-phosphate dehydrogenase [NAD(+)] (Gpd1l, D3ZAP9); Glycerol-3-phosphate acyltransferase 2, mitochondrial (Gpat2, D3ZI76); 1-acylglycerol-3-phosphate O-acyltransferase 1; Lipin 2; Diacylglycerol O-acyltransferase 1 (Dgat1, Q9ERM3)

Metabolites:
Anteisoheneicosanoyl-CoA; Coenzyme A; DG(a-21:0/a-21:0/0:0); Dihydroxyacetone phosphate; Glycerol 3-phosphate; Hydrogen Ion; LPA(a-21:0/0:0); NAD; NADH; PA(a-21:0/a-21:0); Palmityl-CoA; Phosphate; TG(a-21:0/a-21:0/16:0); Water